Pathway: Fatty acid metabolism - Serratia sp. MYb239
KEGG pathway serm01212
Organism: Serratia sp. MYb239 (Prokaryotes > Bacteria > Enterobacteria > Serratia)
Genes are placed on KEGG's reference pathway by orthology. The organism may not use every step.
Class: Pathway map

Fatty acid biosynthesis, elongation (module M00083, complete in this genome):
1) Acetyl-[acyl-carrier protein] + Malonyl-[acyl-carrier protein] => Acetoacetyl-[acp]. Acetyl-[acyl-carrier protein] + Malonyl-[acyl-carrier protein] <=> Acetoacetyl-[acp] + CO2 + Acyl-carrier protein (R04355, EC 2.3.1.179, 2.3.1.41). Catalysed by 3-oxoacyl-[acyl-carrier-protein] synthase I: CLM71_04200, CLM71_16675; 3-oxoacyl-[acyl-carrier-protein] synthase II: CLM71_04215, fabF (CLM71_09090), CLM71_18915.
2) Acetoacetyl-[acp] => (3R)-3-Hydroxybutanoyl-[acyl-carrier protein]. (3R)-3-Hydroxybutanoyl-[acyl-carrier protein] + NADP+ <=> Acetoacetyl-[acp] + NADPH + H+ (R04533, EC 1.1.1.100). Catalysed by 3-oxoacyl-[acyl-carrier protein] reductase: CLM71_00305, CLM71_04210, fabG (CLM71_09080), CLM71_11200, CLM71_11495, CLM71_12050, CLM71_18900.
3) (3R)-3-Hydroxybutanoyl-[acyl-carrier protein] => But-2-enoyl-[acyl-carrier protein]. (3R)-3-Hydroxybutanoyl-[acyl-carrier protein] <=> But-2-enoyl-[acyl-carrier protein] + H2O (R04428, EC 4.2.1.59). Catalysed by 3-hydroxyacyl-[acyl-carrier protein] dehydratase / trans-2-decenoyl-[acyl-carrier protein] isomerase: CLM71_08055; 3-hydroxyacyl-[acyl-carrier-protein] dehydratase: CLM71_11500, fabZ (CLM71_18475).
4) But-2-enoyl-[acyl-carrier protein] => Butyryl-[acp]. Butyryl-[acp] + NAD+ <=> But-2-enoyl-[acyl-carrier protein] + NADH + H+ (R04429, EC 1.3.1.9). Catalysed by enoyl-[acyl-carrier protein] reductase / trans-2-enoyl-CoA reductase (NAD+): CLM71_11270. Alternatively: Butyryl-[acp] + NADP+ <=> But-2-enoyl-[acyl-carrier protein] + NADPH + H+ (R04430, EC 1.3.1.104). Catalysed by enoyl-[acyl-carrier protein] reductase III: CLM71_11550.
5) Butyryl-[acp] + Malonyl-[acyl-carrier protein] => 3-Oxohexanoyl-[acp]. Butyryl-[acp] + Malonyl-[acyl-carrier protein] <=> 3-Oxohexanoyl-[acp] + CO2 + Acyl-carrier protein (R04952, EC 2.3.1.179, 2.3.1.41). Catalysed by 3-oxoacyl-[acyl-carrier-protein] synthase I: CLM71_04200, CLM71_16675; 3-oxoacyl-[acyl-carrier-protein] synthase II: CLM71_04215, fabF, CLM71_18915.
6) 3-Oxohexanoyl-[acp] => (3R)-3-Hydroxyhexanoyl-[acyl-carrier protein]. (3R)-3-Hydroxyhexanoyl-[acyl-carrier protein] + NADP+ <=> 3-Oxohexanoyl-[acp] + NADPH + H+ (R04953, EC 1.1.1.100). Catalysed by 3-oxoacyl-[acyl-carrier protein] reductase: CLM71_00305, CLM71_04210, fabG, CLM71_11200, CLM71_11495, CLM71_12050, CLM71_18900.
7) (3R)-3-Hydroxyhexanoyl-[acyl-carrier protein] => trans-Hex-2-enoyl-[acp]. (3R)-3-Hydroxyhexanoyl-[acyl-carrier protein] <=> trans-Hex-2-enoyl-[acp] + H2O (R04954, EC 4.2.1.59). Catalysed by 3-hydroxyacyl-[acyl-carrier protein] dehydratase / trans-2-decenoyl-[acyl-carrier protein] isomerase: CLM71_08055; 3-hydroxyacyl-[acyl-carrier-protein] dehydratase: CLM71_11500, fabZ.
8) trans-Hex-2-enoyl-[acp] => Hexanoyl-[acp]. Hexanoyl-[acp] + NAD+ <=> trans-Hex-2-enoyl-[acp] + NADH + H+ (R04955, EC 1.3.1.9). Catalysed by enoyl-[acyl-carrier protein] reductase / trans-2-enoyl-CoA reductase (NAD+): CLM71_11270. Alternatively: Hexanoyl-[acp] + NADP+ <=> trans-Hex-2-enoyl-[acp] + NADPH + H+ (R04956, EC 1.3.1.104). Catalysed by enoyl-[acyl-carrier protein] reductase III: CLM71_11550.
9) Hexanoyl-[acp] + Malonyl-[acyl-carrier protein] => 3-Oxooctanoyl-[acp]. Hexanoyl-[acp] + Malonyl-[acyl-carrier protein] <=> 3-Oxooctanoyl-[acp] + CO2 + Acyl-carrier protein (R04957, EC 2.3.1.179, 2.3.1.41). Catalysed by 3-oxoacyl-[acyl-carrier-protein] synthase I: CLM71_04200, CLM71_16675; 3-oxoacyl-[acyl-carrier-protein] synthase II: CLM71_04215, fabF, CLM71_18915.
10) 3-Oxooctanoyl-[acp] => (3R)-3-Hydroxyoctanoyl-[acyl-carrier protein]. (3R)-3-Hydroxyoctanoyl-[acyl-carrier protein] + NADP+ <=> 3-Oxooctanoyl-[acp] + NADPH + H+ (R04536, EC 1.1.1.100). Catalysed by 3-oxoacyl-[acyl-carrier protein] reductase: CLM71_00305, CLM71_04210, fabG, CLM71_11200, CLM71_11495, CLM71_12050, CLM71_18900.
11) (3R)-3-Hydroxyoctanoyl-[acyl-carrier protein] => trans-Oct-2-enoyl-[acp]. (3R)-3-Hydroxyoctanoyl-[acyl-carrier protein] <=> trans-Oct-2-enoyl-[acp] + H2O (R04537, EC 4.2.1.59). Catalysed by 3-hydroxyacyl-[acyl-carrier protein] dehydratase / trans-2-decenoyl-[acyl-carrier protein] isomerase: CLM71_08055; 3-hydroxyacyl-[acyl-carrier-protein] dehydratase: CLM71_11500, fabZ.
12) trans-Oct-2-enoyl-[acp] => Octanoyl-[acp]. Octanoyl-[acp] + NAD+ <=> trans-Oct-2-enoyl-[acp] + NADH + H+ (R04958, EC 1.3.1.9). Catalysed by enoyl-[acyl-carrier protein] reductase / trans-2-enoyl-CoA reductase (NAD+): CLM71_11270. Alternatively: Octanoyl-[acp] + NADP+ <=> trans-Oct-2-enoyl-[acp] + NADPH + H+ (R04959, EC 1.3.1.104). Catalysed by enoyl-[acyl-carrier protein] reductase III: CLM71_11550.
13) Octanoyl-[acp] + Malonyl-[acyl-carrier protein] => 3-Oxodecanoyl-[acp]. Octanoyl-[acp] + Malonyl-[acyl-carrier protein] <=> 3-Oxodecanoyl-[acp] + CO2 + Acyl-carrier protein (R04960, EC 2.3.1.179, 2.3.1.41). Catalysed by 3-oxoacyl-[acyl-carrier-protein] synthase I: CLM71_04200, CLM71_16675; 3-oxoacyl-[acyl-carrier-protein] synthase II: CLM71_04215, fabF, CLM71_18915.
14) 3-Oxodecanoyl-[acp] => (3R)-3-Hydroxydecanoyl-[acyl-carrier protein]. (3R)-3-Hydroxydecanoyl-[acyl-carrier protein] + NADP+ <=> 3-Oxodecanoyl-[acp] + NADPH (R04534, EC 1.1.1.100). Catalysed by 3-oxoacyl-[acyl-carrier protein] reductase: CLM71_00305, CLM71_04210, fabG, CLM71_11200, CLM71_11495, CLM71_12050, CLM71_18900.
15) (3R)-3-Hydroxydecanoyl-[acyl-carrier protein] => trans-Dec-2-enoyl-[acp]. (3R)-3-Hydroxydecanoyl-[acyl-carrier protein] <=> trans-Dec-2-enoyl-[acp] + H2O (R04535, EC 4.2.1.59). Catalysed by 3-hydroxyacyl-[acyl-carrier protein] dehydratase / trans-2-decenoyl-[acyl-carrier protein] isomerase: CLM71_08055; 3-hydroxyacyl-[acyl-carrier-protein] dehydratase: CLM71_11500, fabZ.
16) trans-Dec-2-enoyl-[acp] => Decanoyl-[acp]. Decanoyl-[acp] + NAD+ <=> trans-Dec-2-enoyl-[acp] + NADH + H+ (R04961, EC 1.3.1.9). Catalysed by enoyl-[acyl-carrier protein] reductase / trans-2-enoyl-CoA reductase (NAD+): CLM71_11270. Alternatively: Decanoyl-[acp] + NADP+ <=> trans-Dec-2-enoyl-[acp] + NADPH + H+ (R04962, EC 1.3.1.104). Catalysed by enoyl-[acyl-carrier protein] reductase III: CLM71_11550.
17) Decanoyl-[acp] + Malonyl-[acyl-carrier protein] => 3-Oxododecanoyl-[acp]. Decanoyl-[acp] + Malonyl-[acyl-carrier protein] <=> 3-Oxododecanoyl-[acp] + CO2 + Acyl-carrier protein (R04963, EC 2.3.1.179, 2.3.1.41). Catalysed by 3-oxoacyl-[acyl-carrier-protein] synthase I: CLM71_04200, CLM71_16675; 3-oxoacyl-[acyl-carrier-protein] synthase II: CLM71_04215, fabF, CLM71_18915.
18) 3-Oxododecanoyl-[acp] => (3R)-3-Hydroxydodecanoyl-[acyl-carrier protein]. (3R)-3-Hydroxydodecanoyl-[acyl-carrier protein] + NADP+ <=> 3-Oxododecanoyl-[acp] + NADPH + H+ (R04964, EC 1.1.1.100). Catalysed by 3-oxoacyl-[acyl-carrier protein] reductase: CLM71_00305, CLM71_04210, fabG, CLM71_11200, CLM71_11495, CLM71_12050, CLM71_18900.
19) (3R)-3-Hydroxydodecanoyl-[acyl-carrier protein] => trans-Dodec-2-enoyl-[acp]. (3R)-3-Hydroxydodecanoyl-[acyl-carrier protein] <=> trans-Dodec-2-enoyl-[acp] + H2O (R04965, EC 4.2.1.59). Catalysed by 3-hydroxyacyl-[acyl-carrier protein] dehydratase / trans-2-decenoyl-[acyl-carrier protein] isomerase: CLM71_08055; 3-hydroxyacyl-[acyl-carrier-protein] dehydratase: CLM71_11500, fabZ.
20) trans-Dodec-2-enoyl-[acp] => Dodecanoyl-[acyl-carrier protein]. Dodecanoyl-[acyl-carrier protein] + NAD+ <=> trans-Dodec-2-enoyl-[acp] + NADH + H+ (R04724, EC 1.3.1.9). Catalysed by enoyl-[acyl-carrier protein] reductase / trans-2-enoyl-CoA reductase (NAD+): CLM71_11270. Alternatively: Dodecanoyl-[acyl-carrier protein] + NADP+ <=> trans-Dodec-2-enoyl-[acp] + NADPH + H+ (R04725, EC 1.3.1.104). Catalysed by enoyl-[acyl-carrier protein] reductase III: CLM71_11550.
21) Dodecanoyl-[acyl-carrier protein] + Malonyl-[acyl-carrier protein] => 3-Oxotetradecanoyl-[acp]. Dodecanoyl-[acyl-carrier protein] + Malonyl-[acyl-carrier protein] <=> 3-Oxotetradecanoyl-[acp] + CO2 + Acyl-carrier protein (R04726, EC 2.3.1.179, 2.3.1.41). Catalysed by 3-oxoacyl-[acyl-carrier-protein] synthase I: CLM71_04200, CLM71_16675; 3-oxoacyl-[acyl-carrier-protein] synthase II: CLM71_04215, fabF, CLM71_18915.
22) 3-Oxotetradecanoyl-[acp] => (3R)-3-Hydroxytetradecanoyl-[acyl-carrier protein]. (3R)-3-Hydroxytetradecanoyl-[acyl-carrier protein] + NADP+ <=> 3-Oxotetradecanoyl-[acp] + NADPH + H+ (R04566, EC 1.1.1.100). Catalysed by 3-oxoacyl-[acyl-carrier protein] reductase: CLM71_00305, CLM71_04210, fabG, CLM71_11200, CLM71_11495, CLM71_12050, CLM71_18900.
23) (3R)-3-Hydroxytetradecanoyl-[acyl-carrier protein] => trans-Tetradec-2-enoyl-[acp]. (3R)-3-Hydroxytetradecanoyl-[acyl-carrier protein] <=> trans-Tetradec-2-enoyl-[acp] + H2O (R04568, EC 4.2.1.59). Catalysed by 3-hydroxyacyl-[acyl-carrier protein] dehydratase / trans-2-decenoyl-[acyl-carrier protein] isomerase: CLM71_08055; 3-hydroxyacyl-[acyl-carrier-protein] dehydratase: CLM71_11500, fabZ.
24) trans-Tetradec-2-enoyl-[acp] => Tetradecanoyl-[acp]. Tetradecanoyl-[acp] + NAD+ <=> trans-Tetradec-2-enoyl-[acp] + NADH + H+ (R04966, EC 1.3.1.9). Catalysed by enoyl-[acyl-carrier protein] reductase / trans-2-enoyl-CoA reductase (NAD+): CLM71_11270. Alternatively: Tetradecanoyl-[acp] + NADP+ <=> trans-Tetradec-2-enoyl-[acp] + NADPH + H+ (R04967, EC 1.3.1.104). Catalysed by enoyl-[acyl-carrier protein] reductase III: CLM71_11550.
25) Tetradecanoyl-[acp] + Malonyl-[acyl-carrier protein] => 3-Oxohexadecanoyl-[acp]. Tetradecanoyl-[acp] + Malonyl-[acyl-carrier protein] <=> 3-Oxohexadecanoyl-[acp] + CO2 + Acyl-carrier protein (R04968, EC 2.3.1.179, 2.3.1.41). Catalysed by 3-oxoacyl-[acyl-carrier-protein] synthase I: CLM71_04200, CLM71_16675; 3-oxoacyl-[acyl-carrier-protein] synthase II: CLM71_04215, fabF, CLM71_18915.
26) 3-Oxohexadecanoyl-[acp] => (3R)-3-Hydroxypalmitoyl-[acyl-carrier protein]. (3R)-3-Hydroxypalmitoyl-[acyl-carrier protein] + NADP+ <=> 3-Oxohexadecanoyl-[acp] + NADPH + H+ (R04543, EC 1.1.1.100). Catalysed by 3-oxoacyl-[acyl-carrier protein] reductase: CLM71_00305, CLM71_04210, fabG, CLM71_11200, CLM71_11495, CLM71_12050, CLM71_18900.
27) (3R)-3-Hydroxypalmitoyl-[acyl-carrier protein] => trans-Hexadec-2-enoyl-[acp]. (3R)-3-Hydroxypalmitoyl-[acyl-carrier protein] <=> trans-Hexadec-2-enoyl-[acp] + H2O (R04544, EC 4.2.1.59). Catalysed by 3-hydroxyacyl-[acyl-carrier protein] dehydratase / trans-2-decenoyl-[acyl-carrier protein] isomerase: CLM71_08055; 3-hydroxyacyl-[acyl-carrier-protein] dehydratase: CLM71_11500, fabZ.
28) trans-Hexadec-2-enoyl-[acp] => Hexadecanoyl-[acp]. Hexadecanoyl-[acp] + NAD+ <=> trans-Hexadec-2-enoyl-[acp] + NADH + H+ (R04969, EC 1.3.1.9). Catalysed by enoyl-[acyl-carrier protein] reductase / trans-2-enoyl-CoA reductase (NAD+): CLM71_11270. Alternatively: Hexadecanoyl-[acp] + NADP+ <=> trans-Hexadec-2-enoyl-[acp] + NADPH + H+ (R04970, EC 1.3.1.104). Catalysed by enoyl-[acyl-carrier protein] reductase III: CLM71_11550.

beta-Oxidation (module M00087, complete in this genome):
1) Palmitoyl-CoA => trans-Hexadec-2-enoyl-CoA. Palmitoyl-CoA + FAD <=> trans-Hexadec-2-enoyl-CoA + FADH2 (R01279, EC 1.3.99.-). Catalysed by acyl-CoA dehydrogenase: fadE (CLM71_04355).
2) trans-Hexadec-2-enoyl-CoA <=> (S)-3-Hydroxyhexadecanoyl-CoA. (S)-3-Hydroxyhexadecanoyl-CoA <=> trans-Hexadec-2-enoyl-CoA + H2O (R04738, EC 4.2.1.17). Catalysed by enoyl-CoA hydratase: CLM71_14985; 3-hydroxyacyl-CoA dehydrogenase / enoyl-CoA hydratase / 3-hydroxybutyryl-CoA epimerase: fadJ (CLM71_16725); 3-hydroxyacyl-CoA dehydrogenase / enoyl-CoA hydratase / 3-hydroxybutyryl-CoA epimerase / enoyl-CoA isomerase: fadB (CLM71_01265).
3) (S)-3-Hydroxyhexadecanoyl-CoA <=> 3-Oxopalmitoyl-CoA. (S)-3-Hydroxyhexadecanoyl-CoA + NAD+ <=> 3-Oxopalmitoyl-CoA + NADH + H+ (R04737, EC 1.1.1.35). Catalysed by 3-hydroxyacyl-CoA dehydrogenase / enoyl-CoA hydratase / 3-hydroxybutyryl-CoA epimerase: fadJ; 3-hydroxyacyl-CoA dehydrogenase / enoyl-CoA hydratase / 3-hydroxybutyryl-CoA epimerase / enoyl-CoA isomerase: fadB.
4) 3-Oxopalmitoyl-CoA <=> Tetradecanoyl-CoA + Acetyl-CoA. Tetradecanoyl-CoA + Acetyl-CoA <=> CoA + 3-Oxopalmitoyl-CoA (R03991, EC 2.3.1.16). Catalysed by acetyl-CoA acyltransferase: CLM71_01260, fadI (CLM71_16730).
5) Tetradecanoyl-CoA => trans-Tetradec-2-enoyl-CoA. Tetradecanoyl-CoA + FAD <=> trans-Tetradec-2-enoyl-CoA + FADH2 (R03990, EC 1.3.99.-). Catalysed by acyl-CoA dehydrogenase: fadE.
6) trans-Tetradec-2-enoyl-CoA <=> (S)-3-Hydroxytetradecanoyl-CoA. (S)-3-Hydroxytetradecanoyl-CoA <=> trans-Tetradec-2-enoyl-CoA + H2O (R04740, EC 4.2.1.17). Catalysed by enoyl-CoA hydratase: CLM71_14985; 3-hydroxyacyl-CoA dehydrogenase / enoyl-CoA hydratase / 3-hydroxybutyryl-CoA epimerase: fadJ; 3-hydroxyacyl-CoA dehydrogenase / enoyl-CoA hydratase / 3-hydroxybutyryl-CoA epimerase / enoyl-CoA isomerase: fadB.
7) (S)-3-Hydroxytetradecanoyl-CoA <=> 3-Oxotetradecanoyl-CoA. (S)-3-Hydroxytetradecanoyl-CoA + NAD+ <=> 3-Oxotetradecanoyl-CoA + NADH (R04739, EC 1.1.1.35). Catalysed by 3-hydroxyacyl-CoA dehydrogenase / enoyl-CoA hydratase / 3-hydroxybutyryl-CoA epimerase: fadJ; 3-hydroxyacyl-CoA dehydrogenase / enoyl-CoA hydratase / 3-hydroxybutyryl-CoA epimerase / enoyl-CoA isomerase: fadB.
8) 3-Oxotetradecanoyl-CoA <=> Lauroyl-CoA + Acetyl-CoA. Lauroyl-CoA + Acetyl-CoA <=> CoA + 3-Oxotetradecanoyl-CoA (R03858, EC 2.3.1.16). Catalysed by acetyl-CoA acyltransferase: CLM71_01260, fadI.
9) Lauroyl-CoA => 2-trans-Dodecenoyl-CoA. Lauroyl-CoA + FAD <=> 2-trans-Dodecenoyl-CoA + FADH2 (R03857, EC 1.3.99.-). Catalysed by acyl-CoA dehydrogenase: fadE.
10) 2-trans-Dodecenoyl-CoA <=> (S)-3-Hydroxydodecanoyl-CoA. (S)-3-Hydroxydodecanoyl-CoA <=> 2-trans-Dodecenoyl-CoA + H2O (R04170, EC 4.2.1.17). Catalysed by enoyl-CoA hydratase: CLM71_14985; 3-hydroxyacyl-CoA dehydrogenase / enoyl-CoA hydratase / 3-hydroxybutyryl-CoA epimerase: fadJ; 3-hydroxyacyl-CoA dehydrogenase / enoyl-CoA hydratase / 3-hydroxybutyryl-CoA epimerase / enoyl-CoA isomerase: fadB.
11) (S)-3-Hydroxydodecanoyl-CoA <=> 3-Oxododecanoyl-CoA. (S)-3-Hydroxydodecanoyl-CoA + NAD+ <=> 3-Oxododecanoyl-CoA + NADH + H+ (R04741, EC 1.1.1.35). Catalysed by 3-hydroxyacyl-CoA dehydrogenase / enoyl-CoA hydratase / 3-hydroxybutyryl-CoA epimerase: fadJ; 3-hydroxyacyl-CoA dehydrogenase / enoyl-CoA hydratase / 3-hydroxybutyryl-CoA epimerase / enoyl-CoA isomerase: fadB.
12) 3-Oxododecanoyl-CoA <=> Decanoyl-CoA + Acetyl-CoA. Decanoyl-CoA + Acetyl-CoA <=> CoA + 3-Oxododecanoyl-CoA (R04742, EC 2.3.1.16). Catalysed by acetyl-CoA acyltransferase: CLM71_01260, fadI.
13) Decanoyl-CoA => trans-Dec-2-enoyl-CoA. Decanoyl-CoA + FAD <=> trans-Dec-2-enoyl-CoA + FADH2 (R04754, EC 1.3.99.-). Catalysed by acyl-CoA dehydrogenase: fadE.
14) trans-Dec-2-enoyl-CoA <=> (S)-Hydroxydecanoyl-CoA. (S)-Hydroxydecanoyl-CoA <=> trans-Dec-2-enoyl-CoA + H2O (R04744, EC 4.2.1.17). Catalysed by enoyl-CoA hydratase: CLM71_14985; 3-hydroxyacyl-CoA dehydrogenase / enoyl-CoA hydratase / 3-hydroxybutyryl-CoA epimerase: fadJ; 3-hydroxyacyl-CoA dehydrogenase / enoyl-CoA hydratase / 3-hydroxybutyryl-CoA epimerase / enoyl-CoA isomerase: fadB.
15) (S)-Hydroxydecanoyl-CoA <=> 3-Oxodecanoyl-CoA. Reaction R04743. No gene is listed for this step.
16) 3-Oxodecanoyl-CoA <=> Octanoyl-CoA + Acetyl-CoA. Octanoyl-CoA + Acetyl-CoA <=> CoA + 3-Oxodecanoyl-CoA (R03778, EC 2.3.1.16). Catalysed by acetyl-CoA acyltransferase: CLM71_01260, fadI.
17) Octanoyl-CoA => trans-Oct-2-enoyl-CoA. Octanoyl-CoA + FAD <=> trans-Oct-2-enoyl-CoA + FADH2 (R03777, EC 1.3.99.-). Catalysed by acyl-CoA dehydrogenase: fadE.
18) trans-Oct-2-enoyl-CoA <=> (S)-3-Hydroxyoctanoyl-CoA. (S)-3-Hydroxyoctanoyl-CoA <=> trans-Oct-2-enoyl-CoA + H2O (R04746, EC 4.2.1.17). Catalysed by enoyl-CoA hydratase: CLM71_14985; 3-hydroxyacyl-CoA dehydrogenase / enoyl-CoA hydratase / 3-hydroxybutyryl-CoA epimerase: fadJ; 3-hydroxyacyl-CoA dehydrogenase / enoyl-CoA hydratase / 3-hydroxybutyryl-CoA epimerase / enoyl-CoA isomerase: fadB.
19) (S)-3-Hydroxyoctanoyl-CoA <=> 3-Oxooctanoyl-CoA. (S)-3-Hydroxyoctanoyl-CoA + NAD+ <=> 3-Oxooctanoyl-CoA + NADH + H+ (R04745, EC 1.1.1.35). Catalysed by 3-hydroxyacyl-CoA dehydrogenase / enoyl-CoA hydratase / 3-hydroxybutyryl-CoA epimerase: fadJ; 3-hydroxyacyl-CoA dehydrogenase / enoyl-CoA hydratase / 3-hydroxybutyryl-CoA epimerase / enoyl-CoA isomerase: fadB.
20) 3-Oxooctanoyl-CoA <=> Hexanoyl-CoA + Acetyl-CoA. Hexanoyl-CoA + Acetyl-CoA <=> CoA + 3-Oxooctanoyl-CoA (R04747, EC 2.3.1.16). Catalysed by acetyl-CoA acyltransferase: CLM71_01260, fadI.
21) Hexanoyl-CoA => trans-Hex-2-enoyl-CoA. Hexanoyl-CoA + FAD <=> trans-Hex-2-enoyl-CoA + FADH2 (R04751, EC 1.3.99.-). Catalysed by acyl-CoA dehydrogenase: fadE.
22) trans-Hex-2-enoyl-CoA <=> (S)-Hydroxyhexanoyl-CoA. (S)-Hydroxyhexanoyl-CoA <=> trans-Hex-2-enoyl-CoA + H2O (R04749, EC 4.2.1.17). Catalysed by enoyl-CoA hydratase: CLM71_14985; 3-hydroxyacyl-CoA dehydrogenase / enoyl-CoA hydratase / 3-hydroxybutyryl-CoA epimerase: fadJ; 3-hydroxyacyl-CoA dehydrogenase / enoyl-CoA hydratase / 3-hydroxybutyryl-CoA epimerase / enoyl-CoA isomerase: fadB.
23) (S)-Hydroxyhexanoyl-CoA <=> 3-Oxohexanoyl-CoA. (S)-Hydroxyhexanoyl-CoA + NAD+ <=> 3-Oxohexanoyl-CoA + NADH + H+ (R04748, EC 1.1.1.35). Catalysed by 3-hydroxyacyl-CoA dehydrogenase / enoyl-CoA hydratase / 3-hydroxybutyryl-CoA epimerase: fadJ; 3-hydroxyacyl-CoA dehydrogenase / enoyl-CoA hydratase / 3-hydroxybutyryl-CoA epimerase / enoyl-CoA isomerase: fadB.
24) 3-Oxohexanoyl-CoA <=> Butanoyl-CoA + Acetyl-CoA. Acetyl-CoA + Butanoyl-CoA <=> CoA + 3-Oxohexanoyl-CoA (R01177, EC 2.3.1.16). Catalysed by acetyl-CoA acyltransferase: CLM71_01260, fadI.
25) Butanoyl-CoA <=> Crotonoyl-CoA. Butanoyl-CoA + FAD <=> FADH2 + Crotonoyl-CoA (R01175, EC 1.3.99.-). Catalysed by acyl-CoA dehydrogenase: fadE.
26) Crotonoyl-CoA <=> (S)-3-Hydroxybutanoyl-CoA. (S)-3-Hydroxybutanoyl-CoA <=> Crotonoyl-CoA + H2O (R03026, EC 4.2.1.17). Catalysed by enoyl-CoA hydratase: CLM71_14985; 3-hydroxyacyl-CoA dehydrogenase / enoyl-CoA hydratase / 3-hydroxybutyryl-CoA epimerase: fadJ; 3-hydroxyacyl-CoA dehydrogenase / enoyl-CoA hydratase / 3-hydroxybutyryl-CoA epimerase / enoyl-CoA isomerase: fadB.
27) (S)-3-Hydroxybutanoyl-CoA <=> Acetoacetyl-CoA. (S)-3-Hydroxybutanoyl-CoA + NAD+ <=> Acetoacetyl-CoA + NADH + H+ (R01975, EC 1.1.1.35). Catalysed by 3-hydroxyacyl-CoA dehydrogenase / enoyl-CoA hydratase / 3-hydroxybutyryl-CoA epimerase: fadJ; 3-hydroxyacyl-CoA dehydrogenase / enoyl-CoA hydratase / 3-hydroxybutyryl-CoA epimerase / enoyl-CoA isomerase: fadB.
28) Acetoacetyl-CoA <=> Acetyl-CoA. 2 Acetyl-CoA <=> CoA + Acetoacetyl-CoA (R00238, EC 2.3.1.16). Catalysed by acetyl-CoA acyltransferase: CLM71_01260, fadI.

Fatty acid biosynthesis, initiation (module M00082, complete in this genome):
1) Acetyl-CoA => Malonyl-CoA. ATP + Acetyl-CoA + HCO3- <=> ADP + Orthophosphate + Malonyl-CoA (R00742, EC 6.4.1.2). Catalysed by acetyl-CoA carboxylase, biotin carboxylase subunit: accC (CLM71_21330); acetyl-CoA carboxylase carboxyl transferase subunit alpha: CLM71_18450; acetyl-CoA carboxylase carboxyl transferase subunit beta: CLM71_16535; acetyl-CoA carboxylase biotin carboxyl carrier protein: accB (CLM71_21325).
2) Malonyl-CoA => Malonyl-[acyl-carrier protein]. Malonyl-CoA + Acyl-carrier protein <=> CoA + Malonyl-[acyl-carrier protein] (R01626, EC 2.3.1.39). Catalysed by [acyl-carrier-protein] S-malonyltransferase: fabD (CLM71_09075), CLM71_11565.
3) From the substrate of step 1: Acetyl-CoA => Acetyl-[acyl-carrier protein]. Reaction R01624. No gene is listed for this step.
4) Acetyl-[acyl-carrier protein] + Malonyl-[acyl-carrier protein] => Acetoacetyl-[acp]. Reaction R04355 (CLM71_04200, CLM71_16675, CLM71_04215, fabF, CLM71_18915), as in step 1 of module M00083.
* Alternative to steps 3-4: Acetyl-CoA + Malonyl-[acyl-carrier protein] => Acetoacetyl-[acp]. Acetyl-CoA + Malonyl-[acyl-carrier protein] <=> Acetoacetyl-[acp] + CoA + CO2 (R10707, EC 2.3.1.180). Catalysed by 3-oxoacyl-[acyl-carrier-protein] synthase III: CLM71_09070.

Further reactions:
* Hexadecanoic acid => Palmitoyl-CoA. ATP + Hexadecanoic acid + CoA <=> AMP + Palmitoyl-CoA + Diphosphate (R01280, EC 6.2.1.3). Catalysed by long-chain-fatty-acid---CoA ligase: CLM71_03405, CLM71_12995.
* Hexadecanoyl-[acp] => 3-Oxostearoyl-[acp]. Hexadecanoyl-[acp] + Malonyl-[acyl-carrier protein] <=> 3-Oxostearoyl-[acp] + Acyl-carrier protein + CO2 (R07762, EC 2.3.1.179, 2.3.1.41). Catalysed by 3-oxoacyl-[acyl-carrier-protein] synthase I: CLM71_04200, CLM71_16675; 3-oxoacyl-[acyl-carrier-protein] synthase II: CLM71_04215, fabF, CLM71_18915.
* 3-Oxostearoyl-[acp] => (3R)-3-Hydroxyoctadecanoyl-[acyl-carrier protein]. 3-Oxostearoyl-[acp] + NADPH + H+ <=> (3R)-3-Hydroxyoctadecanoyl-[acyl-carrier protein] + NADP+ (R07763, EC 1.1.1.100). Catalysed by 3-oxoacyl-[acyl-carrier protein] reductase: CLM71_00305, CLM71_04210, fabG, CLM71_11200, CLM71_11495, CLM71_12050, CLM71_18900.
* (3R)-3-Hydroxyoctadecanoyl-[acyl-carrier protein] => (2E)-Octadecenoyl-[acp]. (3R)-3-Hydroxyoctadecanoyl-[acyl-carrier protein] <=> (2E)-Octadecenoyl-[acp] + H2O (R07764, EC 2.3.1.-, 4.2.1.-). Catalysed by 3-hydroxyacyl-[acyl-carrier-protein] dehydratase: CLM71_11500, fabZ.

Modules complete in this genome:
* beta-Oxidation, acyl-CoA synthesis (M00086)
* Fatty acid biosynthesis, initiation (M00082)
* Fatty acid biosynthesis, elongation (M00083)
* beta-Oxidation (M00087)
